Tropane, piperidine and pyridine alkaloid biosynthesis in Rahnella aquatilis HX2
Subsystem of Path2Models BMID000000141968, a genome-scale metabolic model of Rahnella aquatilis HX2. It holds 2 reactions and 5 genes.
The model assigns no subsystems; reactions are grouped by the KEGG pathway of their KEGG reaction, so a group may be only a fragment of its pathway. Arrows are two-way because the pipeline did not curate directions.

1. L-Phenylalanine:2-oxoglutarate aminotransferase, EC 2.6.1.1, 2.6.1.24, 2.6.1.42, 2.6.1.5, 2.6.1.57, 2.6.1.58, 2.6.1.60, 2.6.1.7, 2.6.1.9
   2-oxoglutarate + L-phenylalanine ⇌ keto-phenylpyruvate + L-glutamate  (intracellular)
   Genes: Q7S_20735 or Q7S_08625 or Q7S_10960 or Q7S_08040 or Q7S_13500
   KEGG R00694

2. L-phenylalanine:pyruvate aminotransferase, EC 2.6.1.58
   pyruvate + L-phenylalanine ⇌ keto-phenylpyruvate + L-alanine zwitterion  (intracellular)
   Genes: Q7S_08040 or Q7S_08625 or Q7S_10960 or Q7S_13500 or Q7S_20735
   KEGG R00692

Genes: Q7S_20735, Q7S_08625, Q7S_10960, Q7S_08040, Q7S_13500